3-hydroxy-4-methyl-anthranilate biosynthesis I in Brevundimonas naejangsanensis
Subsystem of Brevundimonas-naejangsanensis (paromita98/RECONSTRUCTION-OF-GENOME-SCALE-METABOLIC-MODEL), a genome-scale metabolic model of Brevundimonas naejangsanensis. It holds 5 reactions and 1 gene.

1. L-tryptophan:oxygen 2,3-oxidoreductase (decyclizing), EC 1.13.11.11, 1.13.11.52
   O2 + L-Tryptophan -> N-Formylkynurenine  (cytosol)
   Genes: NZ_CP032707_1_1441919_1442695

2. 5-hydroxy-L-tryptophan:oxygen 2,3-dioxygenase (indole-decyclizing), EC 1.13.11.11, 1.13.11.52
   O2 + 5-Hydroxy-L-tryptophan -> 5-Hydroxy-N-formylkynurenine  (cytosol)
   Genes: NZ_CP032707_1_1441919_1442695

3. 5-hydroxytryptamine:oxygen 2,3-dioxygenase (indole-decyclizing), EC 1.13.11.11, 1.13.11.52
   O2 + Serotonin -> Formyl-5-hydroxykynurenamine  (cytosol)
   Genes: NZ_CP032707_1_1441919_1442695

4. melatonin:oxygen 2,3-dioxygenase (indole-decyclizing), EC 1.13.11.11, 1.13.11.52
   O2 + Melatonin -> Formyl-N-acetyl-5-methoxykynurenamine  (cytosol)
   Genes: NZ_CP032707_1_1441919_1442695

5. D-tryptophan:oxygen 2,3-oxidoreductase (decyclizing), EC 1.13.11.11, 1.13.11.52
   O2 + D-Tryptophan -> N-Formyl-D-kynurenine  (cytosol)
   Genes: NZ_CP032707_1_1441919_1442695